# Cardiolipin Biosynthesis CL(18:1(11Z)/16:1(9Z)/20:4(5Z,8Z,11Z,14Z)/16:1(9Z)) (SMP0069939, PW070953)

Organism: Mus musculus
Category: Metabolic
Propagated by homology from PW029357

## Description
Cardiolipin (CL) is an important component of the inner mitochondrial membrane where it constitutes about 20% of the total lipid composition. It is essential for the optimal function of numerous enzymes that are involved in mitochondrial energy metabolism (Wikipedia). Cardiolipin biosynthesis occurs mainly in the mitochondria, but there also exists an alternative synthesis route for CDP-diacylglycerol that takes place in the endoplasmic reticulum. This second route may supplement this pathway. All membrane-localized enzymes are coloured dark green in the image. First, dihydroxyacetone phosphate (or glycerone phosphate) from glycolysis is used by the cytosolic enzyme glycerol-3-phosphate dehydrogenase [NAD(+)] to synthesize sn-glycerol 3-phosphate. Second, the mitochondrial outer membrane enzyme glycerol-3-phosphate acyltransferase esterifies an acyl-group to the sn-1 position of sn-glycerol 3-phosphate to form 1-acyl-sn-glycerol 3-phosphate (lysophosphatidic acid or LPA). Third, the enzyme 1-acyl-sn-glycerol-3-phosphate acyltransferase converts LPA into phosphatidic acid (PA or 1,2-diacyl-sn-glycerol 3-phosphate) by esterifying an acyl-group to the sn-2 position of the glycerol backbone. PA is then transferred to the inner mitochondrial membrane to continue cardiolipin synthesis. Fourth, magnesium-dependent phosphatidate cytidylyltransferase catalyzes the conversion of PA into CDP-diacylglycerol. Fifth, CDP-diacylglycerol--glycerol-3-phosphate 3-phosphatidyltransferase synthesizes phosphatidylglycerophosphate (PGP). Sixth, phosphatidylglycerophosphatase and protein-tyrosine phosphatase dephosphorylates PGP to form phosphatidylglycerol (PG). Last, cardiolipin synthase catalyzes the synthesis of cardiolipin by transferring a phosphatidyl group from a second CDP-diacylglycerol to PG. It requires a divalent metal cation cofactor.

## Reactions
1. NADH + Dihydroxyacetone phosphate + Hydrogen Ion => NAD + Glycerol 3-phosphate; catalyst: Glycerol-3-phosphate dehydrogenase [NAD(+)], cytoplasmic (Gpd1)
2. Glycerol 3-phosphate + cis-Vaccenoyl-CoA => Coenzyme A + LPA(18:1(11Z)/0:0); catalyst: Glycerol-3-phosphate acyltransferase 1, mitochondrial (Gpam)
3. Palmitoleyl-CoA + LPA(18:1(11Z)/0:0) => Coenzyme A + PA(18:1(11Z)/16:1(9Z)); catalyst: 1-acyl-sn-glycerol-3-phosphate acyltransferase epsilon (Agpat5)
4. Transport: PA(18:1(11Z)/16:1(9Z)) [Mitochondrial Outer Membrane] => PA(18:1(11Z)/16:1(9Z)) [Mitochondrial Inner Membrane]
5. Cytidine triphosphate + PA(18:1(11Z)/16:1(9Z)) => CDP-DG(18:1(11Z)/16:1(9Z)) + Pyrophosphate; catalyst: Phosphatidate cytidylyltransferase 2 (Cds2); EC 2.7.7.41
6. CDP-DG(18:1(11Z)/16:1(9Z)) + Glycerol 3-phosphate => Cytidine monophosphate + PGP(18:1(11Z)/16:1(9Z)); catalyst: CDP-diacylglycerol--glycerol-3-phosphate 3-phosphatidyltransferase, mitochondrial (Pgs1); EC 2.7.8.5
7. Water + PGP(18:1(11Z)/16:1(9Z)) => PG(18:1(11Z)/16:1(9Z)) + Phosphate; catalyst: Phosphatidylglycerophosphatase and protein-tyrosine phosphatase 1 (Ptpmt1)
8. PG(18:1(11Z)/16:1(9Z)) + CDP-DG(20:4(5Z,8Z,11Z,14Z)/16:1(9Z)) => Cytidine monophosphate + CL(18:1(11Z)/16:1(9Z)/20:4(5Z,8Z,11Z,14Z)/16:1(9Z)); catalyst: Cardiolipin synthase (CMP-forming) (Crls1)

## Linked pathways
Glycolysis via Dihydroxyacetone phosphate

## Proteins
Glycerol-3-phosphate acyltransferase 1, mitochondrial (Gpam, Q61586); Phosphatidylglycerophosphatase and protein-tyrosine phosphatase 1 (Ptpmt1, Q66GT5); CDP-diacylglycerol--glycerol-3-phosphate 3-phosphatidyltransferase, mitochondrial (Pgs1, Q8BHF7); Phosphatidate cytidylyltransferase 2 (Cds2, Q99L43); 1-acyl-sn-glycerol-3-phosphate acyltransferase epsilon (Agpat5, Q9D1E8); Cardiolipin synthase (CMP-forming) (Crls1, Q80ZM8); Glycerol-3-phosphate dehydrogenase [NAD(+)], cytoplasmic (Gpd1, P13707)

## Metabolites
CDP-DG(18:1(11Z)/16:1(9Z)); CDP-DG(20:4(5Z,8Z,11Z,14Z)/16:1(9Z)); CL(18:1(11Z)/16:1(9Z)/20:4(5Z,8Z,11Z,14Z)/16:1(9Z)); Coenzyme A; Cytidine monophosphate; Cytidine triphosphate; Dihydroxyacetone phosphate; Glycerol 3-phosphate; Hydrogen Ion; LPA(18:1(11Z)/0:0); NAD; NADH; PA(18:1(11Z)/16:1(9Z)); PG(18:1(11Z)/16:1(9Z)); PGP(18:1(11Z)/16:1(9Z)); Palmitoleyl-CoA; Phosphate; Pyrophosphate; Water; cis-Vaccenoyl-CoA

## References
PMID 22409430